GDP-mannose biosynthesis in an organism or community that the file does not name
Subsystem of bin_041 (David-Lee86/min-com-choc), a genome-scale metabolic model of an organism or community that the file does not name. It holds 4 reactions and 2 genes.

reaction | equation | compartment | EC | gene rule | PMID
PGLUCISOM-RXN: beta-D-Glucose 6-phosphate ketol-isomerase | α-D-glucose 6-phosphate <=> β-D-fructofuranose 6-phosphate | cytosol | - | - | -
MANNPISOM-RXN: D-mannose-6-phosphate aldose-ketose-isomerase | D-mannopyranose 6-phosphate <=> β-D-fructofuranose 6-phosphate | cytosol | - | bin_041_contig652_3118_3528_+ | -
PHOSMANMUT-RXN: D-Mannose 6-phosphate 1,6-phosphomutase | D-mannopyranose 6-phosphate => α-D-mannose 1-phosphate | cytosol | - | - | -
2.7.7.13-RXN: GTP:alpha-D-mannose-1-phosphate guanylyltransferase | H+ + α-D-mannose 1-phosphate + GTP => GDP-α-D-mannose + diphosphate | cytosol | - | (bin_041_contig652_3118_3528_+) or (bin_041_contig691_3_245_-) | -

Genes: bin_041_contig652_3118_3528_+, bin_041_contig691_3_245_-